Sulfur Metabolism (Methanesulfonate) (SMP0441411)

Organism: Neisseria meningitidis Z2491
Category: Metabolite Pathway / Metabolic
Propagated by homology from SMP0000944

Summary
The sulfur metabolism pathway starts in three possible ways. The first is the uptake of sulfate through an active transport reaction via a sulfate transport system containing an ATP-binding protein which hydrolyses ATP. Sulfate is converted by the sulfate adenylyltransferase enzymatic complex to adenosine phosphosulfate through the addition of adenine from a molecule of ATP, along with one phosphate group. Adenosine phosphosulfate is further converted to phoaphoadenosine phosphosulfate through an ATP hydrolysis and dehydrogenation reaction by the adenylyl-sulfate kinase. Phoaphoadenosine phosphosulfate is finally dehydrogenated and converted to sulfite by phosphoadenosine phosphosulfate reductase. This reaction requires magnesium, and adenosine 3',5'-diphosphate is the bi-product. A thioredoxin is also oxidized. Sulfite can also be produced from the dehydrogenation of cyanide along with the conversion of thiosulfate to thiocyanate by the thiosulfate sulfurtransferase enzymatic complex. Sulfite next undergoes a series of reactions that lead to the production of pyruvic acid, which is a precursor for pathways such as gluconeogenesis. The first reaction in this series is the conversion of sulfite to hydrogen sulfide through hygrogenation and the deoxygenation of sulfite to form a water molecule. The reaction is catalyzed by the sulfite reductase [NADPH] flavoprotein alpha and beta components. Siroheme, 4Fe-4S, flavin mononucleotide, and FAD function as cofactors or prosthetic groups. Hydrogen sulfide next undergoes dehydrogenation in a reversible reaction to form L-Cysteine and acetic acid, via the cysteine synthase complex and the coenzyme pyridoxal 5'-phosphate. L-Cysteine is dehydrogenated and converted to 2-aminoacrylic acid (a bronsted acid) and hydrogen sulfide(which may be reused) by a larger enzymatic complex composed of cysteine synthase A/B, protein malY, cystathionine-β-lyase, and tryptophanase, along with the coenzyme pyridoxal 5'-phosphate. 2-aminoacrylic acid isomerizes to 2-iminopropanoate, which along with a water molecule and a hydrogen ion is lastly converted to pyruvic acid and ammonium in a spontaneous fashion. The second possible initial starting point for sulfur metabolism is the import of taurine(an alternate sulfur source) into the cytoplasm via the taurine ABC transporter complex. Taurine, oxoglutaric acid, and oxygen are converted to sulfite by the alpha-ketoglutarate-dependent taurine dioxygenase. Carbon dioxide, succinic acid, and aminoacetaldehyde are bi-products of this reaction. Sulfite next enters pyruvic acid synthesis as already described. The third variant of sulfur metabolism starts with the import of an alkyl sulfate, in this case 1-butanesulfonate, into the cytoplasm via an aliphatic sulfonate ABC transporter complex which hydrolyses ATP. 1-butanesulfonate is dehydrogenated and along with oxygen is converted to sulfite and betaine aldehyde by the FMNH2-dependent alkanesulfonate monooxygenase enzyme. Water and flavin mononucleotide(which is used in a subsequent reaction as a prosthetic group) are also produced. Sulfite is next converted to pyruvic acid by the process already described.